Pathway: Sulfur cycle - Aquidulcibacter paucihalophilus
KEGG pathway apah01320
Organism: Aquidulcibacter paucihalophilus (Prokaryotes > Bacteria > Alphaproteobacteria > Aquidulcibacter)
Genes are placed on KEGG's reference pathway by orthology. The organism may not use every step.
Class: Pathway map

Reactions:
- Sulfate => Adenylyl sulfate. ATP + Sulfate <=> Diphosphate + Adenylyl sulfate (R00529, EC 2.7.7.4). Catalysed by bifunctional enzyme CysN/CysC: cysC (KB221_12005); sulfate adenylyltransferase subunit 2: cysD (KB221_12000).
- Adenylyl sulfate => 3'-Phosphoadenylyl sulfate. ATP + Adenylyl sulfate <=> ADP + 3'-Phosphoadenylyl sulfate (R00509, EC 2.7.1.25). Catalysed by bifunctional enzyme CysN/CysC: cysC.
- Sulfite => Hydrogen sulfide. Hydrogen sulfide + 3 NADP+ + 3 H2O <=> Sulfite + 3 NADPH + 3 H+ (R00858, EC 1.8.1.2). Catalysed by sulfite reductase (NADPH) flavoprotein alpha-component: KB221_03300.
- Hydrogen sulfide => L-Cysteine. O-Acetyl-L-serine + Hydrogen sulfide <=> L-Cysteine + Acetate (R00897, EC 2.5.1.47). Catalysed by cysteine synthase: cysK (KB221_04435).

Modules complete in this genome:
- Cysteine biosynthesis, serine => cysteine (M00021)
